Reactions with no subsystem in Chlamydophila pneumoniae J138 (part 1 of 3)
Subsystem of Path2Models BMID000000141010, a genome-scale metabolic model of Chlamydophila pneumoniae J138. It holds 375 reactions and 151 genes.

- H(+) + 3-methyl-2-oxobutanoate + Enzyme N6-(lipoyl)lysine ⇌ CO(2) + [Dihydrolipoyllysine-residue (2-methylpropanoyl)transferase] S-(2-methylpropanoyl)dihydrolipoyllysine in the intracellular. 3-methyl-2-oxobutanoate:[dihydrolipoyllysine-residue (2-methylpropanoyl)transferase] lipoyllysine 2-oxidoreductase (decarboxylating, acceptor-2-methylpropanoylating) (EC 1.2.4.4), encoded by CPj0033.
- H(+) + (S)-3-methyl-2-oxovalerate + Enzyme N6-(lipoyl)lysine ⇌ CO(2) + [Dihydrolipoyllysine-residue (2-methylpropanoyl)transferase] S-(2-methylbutanoyl)dihydrolipoyllysine in the intracellular. (S)-3-Methyl-2-oxopentanoate:[dihydrolipoyllysine-residue (2-methylpropanoyl)transferase] lipoyllysine 2-oxidoreductase (decarboxylating, acceptor-2-methylpropanoylating) (EC 1.2.4.4), encoded by CPj0033.
- H(+) + 4-methyl-2-oxopentanoate + Enzyme N6-(lipoyl)lysine ⇌ CO(2) + [Dihydrolipoyllysine-residue (2-methylpropanoyl)transferase] S-(3-methylbutanoyl)dihydrolipoyllysine in the intracellular. 4-methyl-2-oxopentanoate:[dihydrolipoyllysine-residue (2-methylpropanoyl)transferase] lipoyllysine 2-oxidoreductase (decarboxylating, acceptor-2-methylpropanoylating) (EC 1.2.4.4), encoded by CPj0033.
- CoA + pyruvate + NAD(+) ⇌ NADH(2-) + CO(2) + acetyl-CoA(4-) in the intracellular. pyruvate:NAD+ 2-oxidoreductase (CoA-acetylating) (EC 1.2.1.-, 1.2.1.51, 1.2.4.1, 1.8.1.4, 2.3.1.12), encoded by CPj0304 or CPj0305 or CPj0306 or CPj0833 or MetaCyc_GH8N_316_MONOMER.
- acetyl-CoA(4-) + Carboxybiotin-carboxyl-carrier protein ⇌ malonyl-CoA(5-) + Holo-[carboxylase] in the intracellular. Acetyl-CoA:carbon-dioxide ligase (ADP-forming) (EC 6.4.1.2), encoded by CPj0058 or CPj0182 or CPj0183 or CPj0414.
- ATP + bicarbonate + Holo-[carboxylase] ⇌ Carboxybiotin-carboxyl-carrier protein + ADP + phosphate in the intracellular. biotin-carboxyl-carrier-protein:carbon-dioxide ligase (ADP-forming) (EC 6.3.4.14), encoded by CPj0182 or CPj0058 or CPj0183 or CPj0414.
- CoA + acetoacetyl-CoA ⇌ 2 acetyl-CoA(4-) in the intracellular. MNXR61851_i (EC 2.3.1.9), no gene assigned.
- H(+) + ADP + phosphate + malonyl-CoA ⇌ acetyl-CoA(4-) + ATP + bicarbonate in the intracellular. MNXR61852_i (EC 6.4.1.2), encoded by MetaCyc_GH8N_59_MONOMER or MetaCyc_GH8N_187_MONOMER or MetaCyc_GH8N_188_MONOMER or MetaCyc_GH8N_424_MONOMER.
- oxaloacetate + phosphate ⇌ bicarbonate + phosphoenolpyruvate in the intracellular. MNXR6776_i (EC 4.1.1.31), no gene assigned.
- 2 H(+) + carbamoyl phosphate(2-) + 2 ADP + phosphate ⇌ NH4(+) + 2 ATP + bicarbonate in the intracellular. R07641 (EC 6.3.4.16, 6.3.5.5), no gene assigned.
- H(+) + a carboxylated-biotinylated [BCCP dimer] + ADP + phosphate ⇌ ATP + bicarbonate + a biotinylated [BCCP dimer] in the intracellular. MNXR20175_i (EC 6.3.4.14), no gene assigned.
- 2 a biotinylated [BCCP monomer] ⇌ a biotinylated [BCCP dimer] in the intracellular. MNXR22800_i, no gene assigned.
- a biotinylated [BCCP dimer] + malonyl-CoA ⇌ a carboxylated-biotinylated [BCCP dimer] + acetyl-CoA(4-) in the intracellular. MNXR63875_i (EC 6.4.1.2), encoded by MetaCyc_GH8N_59_MONOMER or MetaCyc_GH8N_187_MONOMER or MetaCyc_GH8N_188_MONOMER or MetaCyc_GH8N_424_MONOMER.
- CoA + a [pyruvate dehydrogenase E2 protein] N6-S-acetyldihydrolipoyl-L-lysine ⇌ a [pyruvate dehydrogenase E2 protein] N6-dihydrolipoyl-L-lysine + acetyl-CoA(4-) in the intracellular. MNXR24111_i (EC 2.3.1.12), encoded by MetaCyc_GH8N_316_MONOMER.
- H(+) + NADH(2-) + a [pyruvate dehydrogenase E2 protein] N6-lipoyl-L-lysine ⇌ a [pyruvate dehydrogenase E2 protein] N6-dihydrolipoyl-L-lysine + NAD(+) in the intracellular. MNXR24110_i (EC 1.8.1.4), encoded by MetaCyc_GH8N_316_MONOMER.
- CoA + 2-oxoglutarate + NAD(+) ⇌ NADH(2-) + CO(2) + succinyl-CoA(5-) in the intracellular. 2-Oxoglutarate dehydrogenase complex (EC 1.2.1.52, 1.2.4.2, 1.8.1.4, 2.3.1.61), encoded by CPj0377 or CPj0378 or CPj0527 or CPj0833.
- 2 H(+) + 2-oxoglutarate + Enzyme N6-(lipoyl)lysine ⇌ CO(2) + [Dihydrolipoyllysine-residue succinyltransferase] S-succinyldihydrolipoyllysine in the intracellular. 2-oxoglutarate:[dihydrolipoyllysine-residue succinyltransferase]-lipoyllysine 2-oxidoreductase (decarboxylating, acceptor-succinylating) (EC 1.2.4.2), encoded by CPj0377 or CPj0378 or CPj0527 or CPj0833.
- H(+) + a 2(R)-hydroperoxy fatty acid ⇌ CO(2) + H2O + fatty aldehyde in the intracellular. MNXR63219_i, no gene assigned.
- H(+) + formate ⇌ CO(2) + H2 in the intracellular. R09094, no gene assigned.
- H(+) + a pimelyl-[acp] + L-alanine zwitterion ⇌ 8-amino-7-oxononanoic acid zwitterion + CO(2) + holo-[acyl-carrier protein] in the intracellular. MNXR37414_i (EC 2.3.1.47), encoded by MetaCyc_GH8N_956_MONOMER.
- intracellular S0 + holo-[acyl-carrier protein] ⇌ a perthiol + intracellular S0 in the intracellular. MNXR37479_i, no gene assigned.
- a DsrEFH complex + a perthiol ⇌ [DsrEFH complex] persulfide + holo-[acyl-carrier protein] in the intracellular. MNXR37480_i, no gene assigned.
- a DsrEFH complex + [DsrC] persulfide ⇌ [DsrEFH complex] persulfide + a DsrC sulfur carrier protein in the intracellular. MNXR21810_i, no gene assigned.
- 3 H2O + [DsrC] persulfide ⇌ HSO(3)(-) + a DsrC sulfur carrier protein in the intracellular. MNXR21790_i (EC 1.8.99.1), encoded by MetaCyc_GH8N_559_MONOMER.
- a DsrC protein with an intramolecular disulfide bond ⇌ a DsrC sulfur carrier protein in the intracellular. MNXR21792_i, no gene assigned.
- H(+) + HSO(3)(-) ⇌ HSO(3)(-) in the intracellular. MNXR23192_i, no gene assigned.
- 2 H(+) + AMP + HSO(3)(-) + an oxidized electron acceptor ⇌ AH2 + adenosine 5'-phosphosulfate in the intracellular. AMP,sulfite:acceptor oxidoreductase (adenosine-5'-phosphosulfate-forming) (EC 1.8.99.2), no gene assigned.
- AH2 + fumarate(2-) ⇌ succinate(2-) + an oxidized electron acceptor in the intracellular. succinate:acceptor oxidoreductase (EC 1.3.99.1), encoded by CPj0788 or CPj0789 or CPj0790 or MetaCyc_GH8N_815_MONOMER or MetaCyc_GH8N_817_MONOMER.
- 2 H(+) + 2-iminoacetate + 5'-deoxyadenosine + L-methionine zwitterion + 4-methylphenol + an oxidized electron acceptor ⇌ S-adenosyl-L-methionine + AH2 + L-tyrosine zwitterion in the intracellular. MNXR57578_i (EC 4.1.99.19), no gene assigned.
- H(+) + S-adenosyl-L-homocysteine + N1-methylguanine9 in tRNA ⇌ guanine9 in tRNA + S-adenosyl-L-methionine in the intracellular. MNXR57541_i (EC 2.1.1.221), encoded by MetaCyc_GH8N_120_MONOMER.
- H(+) + S-adenosyl-L-homocysteine + N1-methylguanine37 in tRNA ⇌ guanine37 in tRNA + S-adenosyl-L-methionine in the intracellular. MNXR57540_i (EC 2.1.1.228), encoded by MetaCyc_GH8N_120_MONOMER.
- S-adenosyl-L-homocysteine + malonyl-CoA methyl ester ⇌ S-adenosyl-L-methionine + malonyl-CoA in the intracellular. MNXR62389_i (EC 2.1.1.197), no gene assigned.
- H(+) + holo-[acyl-carrier protein] + malonyl-CoA ⇌ CoA + a malonyl-[acp] in the intracellular. MNXR62017_i (EC 2.3.1.39), encoded by MetaCyc_GH8N_308_MONOMER.
- a 3-oxo-glutaryl-[acp] methyl ester + CoA + CO(2) ⇌ a malonyl-[acp] + malonyl-CoA methyl ester in the intracellular. MNXR62388_i (EC 2.3.1.180), no gene assigned.
- a 3-oxo-cis-vaccenoyl-[acp] + CO(2) + holo-[acyl-carrier protein] ⇌ a palmitoleoyl-[acp] + a malonyl-[acp] in the intracellular. MNXR36778_i (EC 2.3.1.179), no gene assigned.
- H2O + a palmitoleoyl-[acp] ⇌ H(+) + holo-[acyl-carrier protein] + palmitoleate in the intracellular. MNXR37888_i (EC 3.1.2.14), no gene assigned.
- H(+) + UDP-2,3-bis(3-hydroxytetradecanoyl)-D-glucosamine(2-) + holo-[acyl-carrier protein] ⇌ UDP-3-O-[(3R)-3-hydroxytetradecanoyl]-D-glucosamine(1-) + an (3R)-3-hydroxymyristoyl-[acp] in the intracellular. MNXR38093_i (EC 2.3.1.191), encoded by MetaCyc_GH8N_313_MONOMER.
- UDP-N-acetyl-alpha-D-glucosamine(2-) + an (3R)-3-hydroxymyristoyl-[acp] ⇌ UDP-3-O-[(3R)-3-hydroxytetradecanoyl]-N-acetyl-alpha-D-glucosamine + holo-[acyl-carrier protein] in the intracellular. MNXR38095_i (EC 2.3.1.129), encoded by MetaCyc_GH8N_667_MONOMER.
- H2O + a palmitoyl-[acp] ⇌ H(+) + palmitate + holo-[acyl-carrier protein] in the intracellular. MNXR37887_i (EC 3.1.2.14), no gene assigned.
- an octanoyl-[acp] + lipoylprotein ⇌ a [lipoyl-carrier protein] N6-octanoyl-L-lysine + holo-[acyl-carrier protein] in the intracellular. MNXR63989_i (EC 2.3.1.181), no gene assigned.
- ATP + octanoate + lipoylprotein ⇌ diphosphate(3-) + AMP + a [lipoyl-carrier protein] N6-octanoyl-L-lysine in the intracellular. MNXR63877_i, no gene assigned.
- 2 5'-deoxyadenosine + 2 L-methionine zwitterion + a [lipoyl-carrier protein] N6-lipoyl-L-lysine ⇌ 2 S-adenosyl-L-methionine + a [lipoyl-carrier protein] N6-octanoyl-L-lysine + 2 hydrogen sulfide in the intracellular. MNXR63990_i (EC 2.8.1.8), encoded by MetaCyc_GH8N_859_MONOMER.
- S-adenosyl-L-homocysteine + N7-methylguanine46 in tRNA ⇌ guanine46 in tRNA + S-adenosyl-L-methionine in the intracellular. MNXR24845_i (EC 2.1.1.33), encoded by MetaCyc_GH8N_1018_MONOMER.
- 2 H(+) + an epoxyqueuosine34 in tRNA + adenine + L-methionine zwitterion ⇌ a 7-aminomethyl-7-deazaguanosine34 in tRNA + S-adenosyl-L-methionine in the intracellular. MNXR24120_i (EC 2.4.99.17), no gene assigned.
- 7-ammoniomethyl-7-deazaguanine + a guanine34 in tRNA ⇌ a 7-aminomethyl-7-deazaguanosine34 in tRNA + guanine in the intracellular. MNXR63854_i (EC 2.4.2.29), encoded by MetaCyc_GH8N_224_MONOMER.
- H(+) + queuine + a guanine34 in tRNA ⇌ guanine + queuosine at position 34 of a tRNA in the intracellular. MNXR62085_i (EC 2.4.2.29), encoded by MetaCyc_GH8N_224_MONOMER.
- an epoxyqueuosine34 in tRNA ⇌ queuosine at position 34 of a tRNA in the intracellular. MNXR49556_i, no gene assigned.
- H(+) + S-adenosyl-L-homocysteine + tRNA containing 5-methylaminomethyl-2-thiouridylate ⇌ S-adenosyl-L-methionine + a tRNA containing 5-aminomethyl-2-thiouridine in the intracellular. S-adenosyl-L-methionine:tRNA 5-methylaminomethyl-2-thiouridine methyltransferase (EC 2.1.1.61), encoded by MetaCyc_GH8N_449_MONOMER.
- H(+) + biotin + 2 5'-deoxyadenosine + 2 L-methionine zwitterion + an unsulfurated sulfur acceptor ⇌ dethiobiotin(1-) + 2 S-adenosyl-L-methionine + S-sulfanyl-[acceptor] in the intracellular. MNXR49040_i (EC 2.8.1.6), encoded by MetaCyc_GH8N_1079_MONOMER.
- an L-cysteine desulfurase + S-sulfanyl-[acceptor] ⇌ an [L-cysteine desulfurase]-S-sulfanyl-L-cysteine + a sulfur acceptor in the intracellular. MNXR49618_i, encoded by MetaCyc_GH8N_710_MONOMER.
- L-cysteine zwitterion + an L-cysteine desulfurase ⇌ L-alanine zwitterion + an [L-cysteine desulfurase]-S-sulfanyl-L-cysteine in the intracellular. MNXR24160_i (EC 2.8.1.7), encoded by MetaCyc_GH8N_710_MONOMER.
- AMP + an L-cysteine desulfurase + a thiocarboxy-adenylated-[ThiS-Protein] ⇌ an [L-cysteine desulfurase]-S-sulfanyl-L-cysteine + a carboxy-adenylated-[ThiS sulfur-carrier protein] in the intracellular. MNXR22265_i, no gene assigned.
- a ThiI sulfur-carrier protein + AMP + a thiocarboxy-adenylated-[ThiS-Protein] ⇌ a [ThiI sulfur-carrier protein]-S-sulfanylcysteine + a carboxy-adenylated-[ThiS sulfur-carrier protein] in the intracellular. MNXR24016_i, no gene assigned.
- L-cysteine zwitterion + a [ThiI sulfur-carrier protein]-L-cysteine ⇌ a [ThiI sulfur-carrier protein]-S-sulfanylcysteine + L-alanine zwitterion in the intracellular. MNXR49832_i (EC 2.8.1.7), encoded by MetaCyc_GH8N_710_MONOMER.
- H(+) + L-cysteine zwitterion + a sulfur acceptor ⇌ L-alanine zwitterion + S-sulfanyl-[acceptor] in the intracellular. MNXR62633_i (EC 2.8.1.7), encoded by MetaCyc_GH8N_710_MONOMER.
- diphosphate(3-) + a carboxy-adenylated-[ThiS sulfur-carrier protein] ⇌ a ThiS sulfur-carrier protein + ATP in the intracellular. MNXR24017_i (EC 2.7.7.73), no gene assigned.
- 2-iminoacetate + 1-deoxy-D-xylulose 5-phosphate(2-) + a thiocarboxy-adenylated-[ThiS-Protein] ⇌ a ThiS sulfur-carrier protein + 2 H2O + (R,Z)- 2-(2-carboxy-4-methylthiazol-5(2H)-ylidene)ethyl phosphate in the intracellular. MNXR24802_i (EC 2.8.1.10), no gene assigned.
- H(+) + S-adenosyl-L-homocysteine + menaquinol-8 ⇌ S-adenosyl-L-methionine + 2-demethylmenaquinol-8 in the intracellular. MNXR710_i (EC 2.1.1.163), encoded by MetaCyc_GH8N_524_MONOMER.
- a DsrC protein with an intramolecular disulfide bond + hydrogen sulfide ⇌ [DsrC] persulfide in the intracellular. MNXR37478_i, no gene assigned.
- 3 H2O + [DsrC] persulfide ⇌ HSO(3)(-) + a DsrC protein with an intramolecular disulfide bond in the intracellular. MNXR21811_i (EC 1.8.99.1), encoded by MetaCyc_GH8N_559_MONOMER.
- Dimethylallyl diphosphate + 3-methyl-1-(2,4,6-trihydroxyphenyl)butan-1-one ⇌ H(+) + 4-prenylphlorisovalerophenone + diphosphate(3-) in the intracellular. MNXR63392_i (EC 2.5.1.-), encoded by MetaCyc_GH8N_276_MONOMER.
- diphosphate(3-) + diprenylphlorisovalerophenone ⇌ 4-prenylphlorisovalerophenone + Dimethylallyl diphosphate in the intracellular. MNXR63391_i (EC 2.5.1.-), encoded by MetaCyc_GH8N_276_MONOMER.
- diphosphate(3-) + diprenylphlorisobutyrophenone ⇌ 4-prenylphlorisobutyrophenone + Dimethylallyl diphosphate in the intracellular. MNXR63394_i (EC 2.5.1.-), encoded by MetaCyc_GH8N_276_MONOMER.
- Dimethylallyl diphosphate + polynucleotide ⇌ diphosphate(3-) + a tRNA containing N6-dimethylallyladenosine in the intracellular. MNXR63935_i (EC 2.5.1.75), encoded by MetaCyc_GH8N_943_MONOMER.
- ATP + biotin + a calmodulin L-lysine ⇌ diphosphate(3-) + AMP + [3-methylcrotonoyl-CoA:carbon-dioxide ligase(ADP-forming)] in the intracellular. Biotin:apo[methylmalonyl-CoA:pyruvate carboxyltransferase] ligase (AMP-forming) (EC 6.3.4.11, 6.3.4.9), encoded by MetaCyc_GH8N_131_MONOMER.
- H(+) + diphosphate(3-) + GTP ⇌ H(+) + guanosine 3'-diphosphate 5'-triphosphate + H2O in the intracellular. MNXR63945_i (EC 3.1.7.2), no gene assigned.
- H(+) + 2 phosphate ⇌ diphosphate(3-) + H2O in the intracellular. diphosphate phosphohydrolase (EC 3.6.1.1), encoded by MetaCyc_GH8N_951_MONOMER.
- diphosphate(3-) + RNA ⇌ RNA + ribonucleoside triphosphate in the intracellular. MNXR14612_i (EC 2.7.7.48, 2.7.7.6), encoded by MetaCyc_GH8N_84_MONOMER or MetaCyc_GH8N_85_MONOMER or MetaCyc_GH8N_643_MONOMER or MetaCyc_GH8N_797_MONOMER.
- RNA + ribonucleoside diphosphate ⇌ RNA + phosphate in the intracellular. MNXR17217_i (EC 2.7.7.56, 2.7.7.8), encoded by MetaCyc_GH8N_1033_MONOMER.
- RNA + H2O ⇌ a 3' phosphooligonucleotide + nucleoside 3'-phosphate in the intracellular. MNXR61660_i (EC 3.1.27.1, 3.1.27.5), encoded by MetaCyc_GH8N_513_MONOMER.
- H(+) + ATP + ribonucleoside diphosphate ⇌ ribonucleoside triphosphate + ADP in the intracellular. ATP:nucleoside-diphosphate phosphotransferase (EC 2.7.4.6), encoded by MetaCyc_GH8N_635_MONOMER.
- 2'-deoxyribonucleoside triphosphate + DNA ⇌ diphosphate(3-) + DNA in the intracellular. Deoxynucleoside triphosphate:DNA deoxynucleotidyltransferase (EC 2.7.7.31, 2.7.7.49, 2.7.7.7), encoded by MetaCyc_GH8N_420_MONOMER or MetaCyc_GH8N_627_MONOMER or MetaCyc_GH8N_672_MONOMER or MetaCyc_GH8N_42_MONOMER or MetaCyc_GH8N_283_MONOMER or MetaCyc_GH8N_349_MONOMER or MetaCyc_GH8N_684_MONOMER.
- H2O + a RNA-DNA hybrid ⇌ DNA + a nucleoside monophosphate in the intracellular. MNXR61655_i (EC 3.1.26.4), encoded by MetaCyc_GH8N_122_MONOMER or MetaCyc_GH8N_1103_MONOMER.
- a tRNA precursor with a 5' extension and a short 3' extension ⇌ a tRNA precursor with a 5' extension + a nucleoside monophosphate in the intracellular. MNXR38001_i (EC 3.1.13.5), no gene assigned.
- ribonucleoside diphosphate + a tRNA precursor with a 5' extension ⇌ a tRNA precursor with a 5' extension and a short 3' extension + phosphate in the intracellular. MNXR37999_i (EC 2.7.7.56), no gene assigned.
- a tRNA precursor with a 5' extension and a short 3' extension ⇌ a single-stranded RNA + a tRNA precursor with a short 3' extension in the intracellular. MNXR19665_i (EC 3.1.26.5), encoded by MetaCyc_GH8N_513_MONOMER or MetaCyc_GH8N_967_MONOMER.
- a tRNA precursor with a 5' extension ⇌ a single-stranded RNA + an uncharged tRNA in the intracellular. MNXR24308_i (EC 3.1.26.5), encoded by MetaCyc_GH8N_513_MONOMER or MetaCyc_GH8N_967_MONOMER.
- RNase III mRNA processing substrate ⇌ RNase III processing product mRNA + 2 a single-stranded RNA in the intracellular. MNXR19663_i (EC 3.1.26.3), encoded by MetaCyc_GH8N_513_MONOMER or MetaCyc_GH8N_55_MONOMER.
- RNase E mRNA processing substrate ⇌ RNase E processing product mRNA + a single-stranded RNA in the intracellular. MNXR24321_i (EC 3.1.26.12), encoded by MetaCyc_GH8N_513_MONOMER.
- RNase E degradation substrate mRNA ⇌ a single-stranded RNA in the intracellular. MNXR19661_i (EC 3.1.26.12), encoded by MetaCyc_GH8N_513_MONOMER.
- 5S rRNA + 2 a single-stranded RNA ⇌ 9S rRNA in the intracellular. MNXR24322_i (EC 3.1.26.12), encoded by MetaCyc_GH8N_513_MONOMER.
- RNase G degradation substrate mRNA ⇌ 2 a single-stranded RNA in the intracellular. MNXR24323_i (EC 3.1.26.12), encoded by MetaCyc_GH8N_513_MONOMER.
- a tRNA precursor with a short 3' extension ⇌ an uncharged tRNA + a nucleoside monophosphate in the intracellular. MNXR38002_i (EC 3.1.13.5), no gene assigned.
- ribonucleoside diphosphate + an uncharged tRNA ⇌ a tRNA precursor with a short 3' extension + phosphate in the intracellular. MNXR38000_i (EC 2.7.7.56), no gene assigned.
- a tRNA precursor with a 5' extension and a long 3' trailer ⇌ a tRNA precursor with a 5' extension + a nucleoside monophosphate in the intracellular. MNXR37944_i (EC 3.1.13.1), no gene assigned.
- H2O + single-stranded DNA ⇌ a single-stranded oligodeoxyribonucleotide + a nucleoside monophosphate in the intracellular. MNXR61637_i (EC 3.1.11.6), encoded by MetaCyc_GH8N_1097_MONOMER.
- a tRNA precursor with a 5' extension and a long 3' trailer ⇌ a tRNA precursor with a 5' extension and a short 3' extension + a nucleoside monophosphate in the intracellular. MNXR37998_i (EC 3.1.13.1), encoded by MetaCyc_GH8N_513_MONOMER.
- a polycistronic tRNA precursor ⇌ a tRNA precursor with a 5' extension and a short 3' extension + a polycistronic tRNA precursor in the intracellular. MNXR24313_i (EC 3.1.26.12), encoded by MetaCyc_GH8N_513_MONOMER.
- a polycistronic tRNA precursor ⇌ a polycistronic tRNA precursor + a tRNA precursor with a 5' extension and a long 3' trailer in the intracellular. MNXR24306_i (EC 3.1.26.12), encoded by MetaCyc_GH8N_513_MONOMER.
- a nucleoside monophosphate ⇌ RNase II degradation substrate mRNA in the intracellular. MNXR36848_i (EC 3.1.13.1), encoded by MetaCyc_GH8N_513_MONOMER.
- DNA + NAD(+) + (deoxynucleotides)(m) ⇌ AMP + beta-nicotinamide D-ribonucleotide + (deoxynucleotides)(m) in the intracellular. MNXR61938_i (EC 6.5.1.2), encoded by MetaCyc_GH8N_152_MONOMER.
- DNA + an alkylated nucleobase ⇌ an alkylated DNA + H2O in the intracellular. MNXR61738_i (EC 3.2.2.21), encoded by MetaCyc_GH8N_514_MONOMER.
- ATP + messenger RNA ⇌ diphosphate(3-) + messenger RNA in the intracellular. MNXR62071_i (EC 2.7.7.19), encoded by MetaCyc_GH8N_872_MONOMER or MetaCyc_GH8N_1000_MONOMER.
- 2-Amino-4-hydroxy-6-hydroxymethyl-7,8-dihydropteridine diphosphate + 4-(β-D-ribofuranosyl)aminobenzene-5'-phosphate ⇌ 2 H(+) + diphosphate(3-) + 7,8-H2pterin-6-yl-methyl-4-(β-D-ribofuranosyl)aminobenzene 5'-phosphate in the intracellular. MNXR55232_i, encoded by MetaCyc_GH8N_784_MONOMER.
- H(+) + a 1,2-diacylglycerol-3-phosphate + CTP(3-) ⇌ diphosphate(3-) + a CDP-2,3,4-saturated-diacylglycerol in the intracellular. MNXR63932_i (EC 2.7.7.41), encoded by MetaCyc_GH8N_578_MONOMER.
- diphosphate(3-) + AMP + [propionyl-CoA:carbon-dioxide ligase (ADP-forming)] ⇌ apo-[propionyl-CoA:carbon-dioxide ligase (ADP-forming)] + ATP + biotin in the intracellular. Biotin:apo-[propionyl-CoA:carbon-dioxide ligase (ADP-forming)] (EC 6.3.4.10), encoded by MetaCyc_GH8N_131_MONOMER.
- diphosphate(3-) + AMP + [methylmalonyl-CoA:pyruvate carboxytransferase] ⇌ a apo-[methylmalonyl-CoA:pyruvate carboxytransferase] + ATP + biotin in the intracellular. MNXR20058_i (EC 6.3.4.9), encoded by MetaCyc_GH8N_131_MONOMER.
- a biotinylated [BCCP monomer] + diphosphate(3-) + AMP ⇌ a [biotin-carboxyl-carrier protein monomer] + ATP + biotin in the intracellular. MNXR20176_i (EC 6.3.4.15), encoded by MetaCyc_GH8N_131_MONOMER or MetaCyc_GH8N_894_MONOMER.
- ATP + myristate + holo-[acyl-carrier protein] ⇌ diphosphate(3-) + AMP + a myristoyl-[acp] in the intracellular. MNXR62884_i (EC 6.2.1.20), encoded by MetaCyc_GH8N_955_MONOMER.
- H(+) + NADPH + a trans tetradec-2-enoyl-[acp] ⇌ NADP(+) + a myristoyl-[acp] in the intracellular. MNXR23880_i (EC 1.3.1.39), no gene assigned.
- H(+) + NADH(2-) + a trans tetradec-2-enoyl-[acp] ⇌ a myristoyl-[acp] + NAD(+) in the intracellular. MNXR23953_i (EC 1.3.1.9), no gene assigned.
- H(+) + a myristoyl-[acp] + malonyl-CoA ⇌ CoA + CO(2) + a 3-oxo-palmitoyl-[acp] in the intracellular. MNXR63797_i (EC 2.3.1.41), encoded by MetaCyc_GH8N_309_MONOMER or MetaCyc_GH8N_949_MONOMER.
- CO(2) + a 3-oxo-palmitoyl-[acp] + holo-[acyl-carrier protein] ⇌ a myristoyl-[acp] + a malonyl-[acp] in the intracellular. MNXR37885_i (EC 2.3.1.41), encoded by MetaCyc_GH8N_309_MONOMER or MetaCyc_GH8N_949_MONOMER.
- a 3-oxo-pimelyl-[acp] methyl ester + CO(2) + holo-[acyl-carrier protein] ⇌ a glutaryl-[acp] methyl ester + a malonyl-[acp] in the intracellular. MNXR37413_i (EC 2.3.1.41), encoded by MetaCyc_GH8N_309_MONOMER or MetaCyc_GH8N_949_MONOMER.
- H(+) + an enoylglutaryl-[acp] methyl ester + NADPH ⇌ a glutaryl-[acp] methyl ester + NADP(+) in the intracellular. MNXR21508_i (EC 1.3.1.10), encoded by MetaCyc_GH8N_416_MONOMER.
- H(+) + oxalatosuccinate(3-) + NADPH ⇌ D-threo-isocitrate(3-) + NADP(+) in the intracellular. MNXR5632_i (EC 1.1.1.-, 1.1.1.42), no gene assigned.
- H2O + cis-aconitate(3-) ⇌ D-threo-isocitrate(3-) in the intracellular. MNXR444_i (EC 4.2.1.3), no gene assigned.
- D-threo-isocitrate(3-) + NADP(+) ⇌ CO(2) + 2-oxoglutarate + NADPH in the intracellular. MNXR3069_i (EC 1.1.1.42), no gene assigned.
- 2-oxoglutarate + aromatic amino acid ⇌ L-glutamate + an aromatic oxo-acid in the intracellular. MNXR61606_i (EC 2.6.1.57), encoded by MetaCyc_GH8N_763_MONOMER.
- 2 H(+) + a [2-oxoglutarate dehydrogenase E2 protein] N6-lipoyl-L-lysine + 2-oxoglutarate ⇌ a [2-oxoglutarate dehydrogenase E2 protein] N6-S-succinyldihydrolipoyl-L-lysine + CO(2) in the intracellular. MNXR19607_i (EC 1.2.4.2), encoded by MetaCyc_GH8N_388_MONOMER.
- H(+) + a [2-oxoglutarate dehydrogenase E2 protein] N6-dihydrolipoyl-L-lysine + succinyl-CoA ⇌ CoA + a [2-oxoglutarate dehydrogenase E2 protein] N6-S-succinyldihydrolipoyl-L-lysine in the intracellular. MNXR63852_i (EC 2.3.1.61), encoded by MetaCyc_GH8N_387_MONOMER.
- CO(2) + phosphoenolpyruvate + IDP ⇌ ITP(3-) + oxaloacetate in the intracellular. MNXR62608_i (EC 4.1.1.32), encoded by MetaCyc_GH8N_879_MONOMER.
- H(+) + pyruvate + a [pyruvate dehydrogenase E2 protein] N6-lipoyl-L-lysine ⇌ CO(2) + a [pyruvate dehydrogenase E2 protein] N6-S-acetyldihydrolipoyl-L-lysine in the intracellular. MNXR24112_i (EC 1.2.4.1), encoded by MetaCyc_GH8N_316_MONOMER.
- Thiamine diphosphate + a [pyruvate dehydrogenase E2 protein] N6-S-acetyldihydrolipoyl-L-lysine ⇌ a [pyruvate dehydrogenase E2 protein] N6-lipoyl-L-lysine + 2-Hydroxyethyl-ThPP in the intracellular. MNXR62612_i, encoded by MetaCyc_GH8N_316_MONOMER.
- H(+) + 3-methyl-2-oxobutanoate + an [apo BCAA dehydrogenase E2 protein] N6-lipoyl-L-lysine ⇌ an [apo BCAA dehydrogenase E2 protein] N6-S-[2-methylpropanoyl]dihydrolipoyl-L-lysine + CO(2) in the intracellular. MNXR61463_i (EC 1.2.4.4), encoded by MetaCyc_GH8N_35_MONOMER.
- isobutyryl-CoA + an [apo BCAA dehydrogenase E2 protein] N6-dihydrolipoyl-L-lysine ⇌ an [apo BCAA dehydrogenase E2 protein] N6-S-[2-methylpropanoyl]dihydrolipoyl-L-lysine + CoA in the intracellular. MNXR19382_i (EC 2.3.1.168), no gene assigned.